Pathway: RNA polymerase - Helicobacter pylori oki102
KEGG pathway hpyb03020
Organism: Helicobacter pylori oki102 (Prokaryotes > Bacteria > Campylobacterota > Helicobacter)
The steps and any description are KEGG's general ones. This genome's genes are matched to them by orthology.
Class: Genetic Information Processing > Transcription

[Genes]
HPOKI102_06320: DNA-directed RNA polymerase subunit beta [K13797; EC 2.7.7.6]
HPOKI102_06850: DNA-directed RNA polymerase subunit alpha [K03040; EC 2.7.7.6]
HPOKI102_03160: DNA-directed RNA polymerase subunit omega [K03060; EC 2.7.7.6]
